# De Novo Triacylglycerol Biosynthesis TG(22:6(4Z,7Z,10Z,13Z,16Z,19Z)/16:0/22:6(4Z,7Z,10Z,13Z,16Z,19Z)) (SMP0139058)

Organism: Mus musculus
Category: Metabolite Pathway / Metabolic

## Summary
A triglyceride (TG, triacylglycerol, TAG, or triacylglyceride) is an ester derived from glycerol and three fatty acids. Triglycerides are the main constituents of body fat in humans and other animals, as well as vegetable fat. They are also present in the blood to enable the bidirectional transference of adipose fat and blood glucose from the liver, and are a major component of human skin oils. (Wikipedia) De novo biosynthesis of triglycerides is also known as the phosphatidic acid pathway, and it is mainly associated with the liver and adipose tissue. All membrane-localized enzymes are coloured dark green in the image. First, dihydroxyacetone phosphate (or glycerone phosphate) from glycolysis is used by the cytosolic enzyme glycerol-3-phosphate dehydrogenase [NAD(+)] to synthesize sn-glycerol 3-phosphate. Second, the mitochondrial outer membrane enzyme glycerol-3-phosphate acyltransferase esterifies an acyl-group to the sn-1 position of sn-glycerol 3-phosphate to form 1-acyl-sn-glycerol 3-phosphate (lysophosphatidic acid or LPA). The next three steps are localized to the endoplasmic reticulum membrane. The enzyme 1-acyl-sn-glycerol-3-phosphate acyltransferase converts LPA into phosphatidic acid (1,2-diacyl-sn-glycerol 3-phosphate) by esterifying an acyl-group to the sn-2 position of the glycerol backbone. Next, magnesium-dependent phosphatidate phosphatase catalyzes the conversion of phosphatidic acid into diacylglycerol. Last, the enzyme diacylglycerol O-acyltransferase synthesizes triacylglycerol from diacylglycerol and a fatty acyl-CoA.

## Reactions among these elements
1. PA(22:6(4Z,7Z,10Z,13Z,16Z,19Z)/16:0) + Water => DG(22:6(4Z,7Z,10Z,13Z,16Z,19Z)/16:0/0:0) + Phosphate; catalysed by Phosphatidate phosphatase
2. DG(22:6(4Z,7Z,10Z,13Z,16Z,19Z)/16:0/0:0) + Docosahexaenoyl-CoA => TG(22:6(4Z,7Z,10Z,13Z,16Z,19Z)/16:0/22:6(4Z,7Z,10Z,13Z,16Z,19Z)) + Coenzyme A; catalysed by Diacylglycerol O-acyltransferase
3. Dihydroxyacetone phosphate + NADH => Glycerol 3-phosphate + NAD; catalysed by Glycerol-3-phosphate dehydrogenase [NAD(+)], cytoplasmic (Gpd1)
4. Docosahexaenoyl-CoA + Glycerol 3-phosphate => Coenzyme A + LysoPA(22:6(4Z,7Z,10Z,13Z,16Z,19Z)/0:0); catalysed by Glycerol-3-phosphate acyltransferase (Gpam)

## Proteins
Glycerol-3-phosphate dehydrogenase [NAD(+)], cytoplasmic (Gpd1, P13707); Glycerol-3-phosphate dehydrogenase [NAD(+)], cytoplasmic (Gpd1, Q5DTS5); Glycerol-3-phosphate acyltransferase; 1-acyl-sn-glycerol-3-phosphate acyltransferase

## Genes in the diagram
Gpam, Agpat1, Lpin1, Dgat1

## Metabolites
Coenzyme A; DG(22:6(4Z,7Z,10Z,13Z,16Z,19Z)/16:0/0:0); Dihydroxyacetone phosphate; Docosahexaenoyl-CoA; Glycerol 3-phosphate; Hydrogen Ion; LysoPA(22:6(4Z,7Z,10Z,13Z,16Z,19Z)/0:0); NAD; NADH; PA(22:6(4Z,7Z,10Z,13Z,16Z,19Z)/16:0); Phosphate; TG(22:6(4Z,7Z,10Z,13Z,16Z,19Z)/16:0/22:6(4Z,7Z,10Z,13Z,16Z,19Z)); Water

## References
PMID 3027100, PMID 3755721, PMID 3015943, PMID 1721057, PMID 16682971, PMID 16141072, PMID 9299423, PMID 14656967, PMID 15367102, PMID 11792863, PMID 11138012, PMID 9789033